Pathway: Nucleotide metabolism - Thermodesulfovibrio yellowstonii
KEGG pathway tye01232
Organism: Thermodesulfovibrio yellowstonii (Prokaryotes > Bacteria > Nitrospirota > Thermodesulfovibrio)
Genes are placed on KEGG's reference pathway by orthology. The organism may not use every step.
Class: Pathway map

[Guanine ribonucleotide biosynthesis, IMP => GDP,GTP (module M00050, complete in this genome)]
1. IMP => Xanthosine 5'-phosphate. IMP + NAD+ + H2O <=> Xanthosine 5'-phosphate + NADH + H+ (R01130, EC 1.1.1.205). Catalysed by IMP dehydrogenase: guaB (THEYE_A0206).
2. Xanthosine 5'-phosphate => GMP. ATP + Xanthosine 5'-phosphate + Ammonia <=> AMP + Diphosphate + GMP (R01230, EC 6.3.5.2). Catalysed by GMP synthase (glutamine-hydrolysing): THEYE_A0205. Alternatively: ATP + Xanthosine 5'-phosphate + L-Glutamine + H2O <=> AMP + Diphosphate + GMP + L-Glutamate (R01231, EC 6.3.5.2). Catalysed by GMP synthase (glutamine-hydrolysing): THEYE_A0205.
3. GMP <=> GDP. ATP + GMP <=> ADP + GDP (R00332, EC 2.7.4.8). Catalysed by guanylate kinase: THEYE_A0404.
4. GDP <=> GTP. ATP + GDP <=> ADP + GTP (R00330, EC 2.7.4.6). Catalysed by nucleoside-diphosphate kinase: THEYE_A1588, THEYE_A1640.

[Pyrimidine ribonucleotide biosynthesis, UMP => UDP/UTP,CDP/CTP (module M00052, complete in this genome)]
1. UMP <=> UDP. ATP + UMP <=> ADP + UDP (R00158, EC 2.7.4.22). Catalysed by uridylate kinase: pyrH (THEYE_A1543).
2. UDP <=> UTP. ATP + UDP <=> ADP + UTP (R00156, EC 2.7.4.6). Catalysed by nucleoside-diphosphate kinase: THEYE_A1588, THEYE_A1640.
3. UTP => CTP. ATP + UTP + Ammonia <=> ADP + Orthophosphate + CTP (R00571, EC 6.3.4.2). Catalysed by CTP synthase: pyrG (THEYE_A0010). Alternatively: ATP + UTP + L-Glutamine + H2O <=> ADP + Orthophosphate + CTP + L-Glutamate (R00573, EC 6.3.4.2). Catalysed by CTP synthase: pyrG.
4. CTP <=> CDP. ATP + CDP <=> ADP + CTP (R00570, EC 2.7.4.6). Catalysed by nucleoside-diphosphate kinase: THEYE_A1588, THEYE_A1640.

[Adenine ribonucleotide biosynthesis, IMP => ADP,ATP (module M00049, complete in this genome)]
1. IMP => N6-(1,2-Dicarboxyethyl)-AMP. GTP + IMP + L-Aspartate <=> GDP + Orthophosphate + N6-(1,2-Dicarboxyethyl)-AMP (R01135, EC 6.3.4.4). Catalysed by adenylosuccinate synthase: purA (THEYE_A0938).
2. N6-(1,2-Dicarboxyethyl)-AMP => AMP. N6-(1,2-Dicarboxyethyl)-AMP <=> Fumarate + AMP (R01083, EC 4.3.2.2). Catalysed by adenylosuccinate lyase: purB (THEYE_A0555).
3. AMP <=> ADP. ATP + AMP <=> 2 ADP (R00127, EC 2.7.4.3). Catalysed by adenylate kinase: THEYE_A1836.
4. ADP <=> ATP. ATP + NDP <=> ADP + Nucleoside triphosphate (R00331, EC 2.7.4.6). Catalysed by nucleoside-diphosphate kinase: THEYE_A1588, THEYE_A1640.

[Deoxyribonucleotide biosynthesis, ADP/GDP/CDP/UDP => dATP/dGTP/dCTP/dUTP (module M00053, partly present)]
1. ADP => dADP. dADP + Thioredoxin disulfide + H2O <=> Thioredoxin + ADP (R02017, EC 1.17.4.1). Catalysed by ribonucleoside-diphosphate reductase alpha chain: THEYE_A0131, THEYE_A1595, THEYE_A1647.
2. dADP <=> dATP. ATP + dADP <=> ADP + dATP (R01137, EC 2.7.4.6). Catalysed by nucleoside-diphosphate kinase: THEYE_A1588, THEYE_A1640.
3. New starting compound: GDP => dGDP. dGDP + Thioredoxin disulfide + H2O <=> GDP + Thioredoxin (R02019, EC 1.17.4.1). Catalysed by ribonucleoside-diphosphate reductase alpha chain: THEYE_A0131, THEYE_A1595, THEYE_A1647.
4. dGDP <=> dGTP. ATP + dGDP <=> ADP + dGTP (R01857, EC 2.7.4.6). Catalysed by nucleoside-diphosphate kinase: THEYE_A1588, THEYE_A1640.
5. New starting compound: CDP => dCDP. dCDP + Thioredoxin disulfide + H2O <=> Thioredoxin + CDP (R02024, EC 1.17.4.1). Catalysed by ribonucleoside-diphosphate reductase alpha chain: THEYE_A0131, THEYE_A1595, THEYE_A1647.
6. dCDP <=> dCTP. ATP + dCDP <=> ADP + dCTP (R02326, EC 2.7.4.6). Catalysed by nucleoside-diphosphate kinase: THEYE_A1588, THEYE_A1640.
7. New starting compound: UDP <=> dUDP. dUDP + Thioredoxin disulfide + H2O <=> Thioredoxin + UDP (R02018, EC 1.17.4.1). Catalysed by ribonucleoside-diphosphate reductase alpha chain: THEYE_A0131, THEYE_A1595, THEYE_A1647.
8. dUDP <=> dUTP. ATP + dUDP <=> ADP + dUTP (R02331, EC 2.7.4.6). Catalysed by nucleoside-diphosphate kinase: THEYE_A1588, THEYE_A1640.

[Pyrimidine deoxyribonucleotide biosynthesis, UDP => dTTP (module M00938, partly present)]
1. UDP <=> dUDP. Reaction R02018 (THEYE_A0131, THEYE_A1595, THEYE_A1647), as in step 7 of module M00053.
2. dUDP <=> dUTP. Reaction R02331 (THEYE_A1588, THEYE_A1640), as in step 8 of module M00053.
3. dUTP => dUMP. Reaction R02100. No gene is listed for this step.
4. dUMP => dTMP. 5,10-Methylenetetrahydrofolate + dUMP + NADPH + H+ <=> Tetrahydrofolate + dTMP + NADP+ (R06613, EC 2.1.1.148). Catalysed by thymidylate synthase (FAD): thyX (THEYE_A0969).
5. dTMP => dTDP. ATP + dTMP <=> ADP + dTDP (R02094, EC 2.7.4.9). Catalysed by dTMP kinase: tmk (THEYE_A0385).
6. dTDP <=> dTTP. ATP + dTDP <=> ADP + dTTP (R02093, EC 2.7.4.6). Catalysed by nucleoside-diphosphate kinase: THEYE_A1588, THEYE_A1640.

[Adenine ribonucleotide degradation, AMP => Urate (module M00958, partly present)]
1. AMP => IMP. Reaction R00181. No gene is listed for this step.
2. IMP => Inosine. IMP + H2O <=> Inosine + Orthophosphate (R01126, EC 3.1.3.5, 3.1.3.-). Catalysed by 5'/3'-nucleotidase: surE (THEYE_A1499); GMP/IMP 5'-nucleotidase: THEYE_A1877.
3. From the substrate of step 1: AMP => Adenosine. AMP + H2O <=> Adenosine + Orthophosphate (R00183, EC 3.1.3.5). Catalysed by 5'/3'-nucleotidase: surE.
4. Adenosine => Inosine. Adenosine + H2O <=> Inosine + Ammonia (R01560, EC 3.5.4.4). Catalysed by purine-nucleoside/S-methyl-5'-thioadenosine phosphorylase / adenosine deaminase: THEYE_A1535.
5. Inosine <=> Hypoxanthine. Inosine + Orthophosphate <=> Hypoxanthine + alpha-D-Ribose 1-phosphate (R01863, EC 2.4.2.1). Catalysed by purine-nucleoside/S-methyl-5'-thioadenosine phosphorylase / adenosine deaminase: THEYE_A1535.
6. Hypoxanthine => Xanthine. Reaction R01768 or R01769. No gene is listed for this step.
7. Xanthine => Urate. Reaction R02103 or R02107. No gene is listed for this step.

[Guanine ribonucleotide degradation, GMP => Urate (module M00959, partly present)]
1. GMP => Guanosine. GMP + H2O <=> Guanosine + Orthophosphate (R01227, EC 3.1.3.5, 3.1.3.-). Catalysed by 5'/3'-nucleotidase: surE; GMP/IMP 5'-nucleotidase: THEYE_A1877.
2. Guanosine <=> Guanine. Guanosine + Orthophosphate <=> Guanine + alpha-D-Ribose 1-phosphate (R02147, EC 2.4.2.1). Catalysed by purine-nucleoside/S-methyl-5'-thioadenosine phosphorylase / adenosine deaminase: THEYE_A1535.
3. Guanine => Xanthine. Reaction R01676. No gene is listed for this step.
4. Xanthine => Urate. Reaction R02103 or R02107. No gene is listed for this step.

[Further reactions]
  Hypoxanthine => IMP. IMP + Diphosphate <=> Hypoxanthine + 5-Phospho-alpha-D-ribose 1-diphosphate (R01132, EC 2.4.2.8). Catalysed by hypoxanthine phosphoribosyltransferase: hpt (THEYE_A0570).
  dGTP => Deoxyguanosine. dGTP + H2O <=> Deoxyguanosine + Triphosphate (R01856, EC 3.1.5.1). Catalysed by dGTPase: THEYE_A0539.
  dGMP => Deoxyguanosine. dGMP + H2O <=> Deoxyguanosine + Orthophosphate (R01968, EC 3.1.3.5). Catalysed by 5'/3'-nucleotidase: surE.
  Guanine => GMP. GMP + Diphosphate <=> Guanine + 5-Phospho-alpha-D-ribose 1-diphosphate (R01229, EC 2.4.2.8). Catalysed by hypoxanthine phosphoribosyltransferase: hpt.
  dGMP <=> dGDP. ATP + dGMP <=> ADP + dGDP (R02090, EC 2.7.4.8). Catalysed by guanylate kinase: THEYE_A0404.
  Uracil => UMP. UMP + Diphosphate <=> Uracil + 5-Phospho-alpha-D-ribose 1-diphosphate (R00966, EC 2.4.2.9). Catalysed by pyrimidine operon attenuation protein / uracil phosphoribosyltransferase: THEYE_A1237.
  UMP => Uridine. UMP + H2O <=> Uridine + Orthophosphate (R00963, EC 3.1.3.5). Catalysed by 5'/3'-nucleotidase: surE.
  CMP => Cytidine. CMP + H2O <=> Cytidine + Orthophosphate (R00511, EC 3.1.3.5). Catalysed by 5'/3'-nucleotidase: surE.
  CMP <=> CDP. ATP + CMP <=> ADP + CDP (R00512, EC 2.7.4.25). Catalysed by CMP/dCMP kinase: cmk (THEYE_A1768).
  dUMP => dUDP. ATP + dUMP <=> ADP + dUDP (R02098, EC 2.7.4.9). Catalysed by dTMP kinase: tmk.
  dUMP => Deoxyuridine. dUMP + H2O <=> Deoxyuridine + Orthophosphate (R02102, EC 3.1.3.5). Catalysed by 5'/3'-nucleotidase: surE.
  dCMP => Deoxycytidine. dCMP + H2O <=> Deoxycytidine + Orthophosphate (R01664, EC 3.1.3.5). Catalysed by 5'/3'-nucleotidase: surE.
  dCMP <=> dCDP. ATP + dCMP <=> ADP + dCDP (R01665, EC 2.7.4.25). Catalysed by CMP/dCMP kinase: cmk.
  dCTP => dUTP. dCTP + H2O <=> dUTP + Ammonia (R02325, EC 3.5.4.13). Catalysed by dCTP deaminase: dcd (THEYE_A1937).
  dTMP => Thymidine. dTMP + H2O <=> Thymidine + Orthophosphate (R01569, EC 3.1.3.5). Catalysed by 5'/3'-nucleotidase: surE.
  dTTP => dTMP. dTTP + H2O <=> dTMP + Diphosphate (R11323, EC 3.6.1.9). Catalysed by nucleoside triphosphate diphosphatase: THEYE_A2090.
  Adenosine <=> Adenine. Adenosine + Orthophosphate <=> Adenine + alpha-D-Ribose 1-phosphate (R01561, EC 2.4.2.1). Catalysed by purine-nucleoside/S-methyl-5'-thioadenosine phosphorylase / adenosine deaminase: THEYE_A1535.
  Xanthine => Xanthosine 5'-phosphate. Xanthosine 5'-phosphate + Diphosphate <=> Xanthine + 5-Phospho-alpha-D-ribose 1-diphosphate (R02142, EC 2.4.2.8). Catalysed by hypoxanthine phosphoribosyltransferase: hpt.
  Xanthosine 5'-phosphate => Xanthosine. Xanthosine 5'-phosphate + H2O <=> Xanthosine + Orthophosphate (R02719, EC 3.1.3.5). Catalysed by 5'/3'-nucleotidase: surE.
  ATP => AMP. ATP + H2O <=> AMP + Diphosphate (R00087, EC 3.6.1.9). Catalysed by nucleoside triphosphate diphosphatase: THEYE_A2090.
  ATP => dATP. ATP + Formate <=> dATP + CO2 + H2O (R11634, EC 1.1.98.6). Catalysed by ribonucleoside-triphosphate reductase (formate): nrdD (THEYE_A0505).
  GTP => GMP. GTP + H2O <=> GMP + Diphosphate (R00426, EC 3.6.1.9). Catalysed by nucleoside triphosphate diphosphatase: THEYE_A2090.
  GTP => dGTP. GTP + Formate <=> dGTP + CO2 + H2O (R11633, EC 1.1.98.6). Catalysed by ribonucleoside-triphosphate reductase (formate): nrdD.
  UTP => UMP. UTP + H2O <=> UMP + Diphosphate (R00662, EC 3.6.1.9). Catalysed by nucleoside triphosphate diphosphatase: THEYE_A2090.
  UTP => dUTP. UTP + Formate <=> dUTP + CO2 + H2O (R11635, EC 1.1.98.6). Catalysed by ribonucleoside-triphosphate reductase (formate): nrdD.
  CTP => CMP. CTP + H2O <=> CMP + Diphosphate (R00515, EC 3.6.1.9). Catalysed by nucleoside triphosphate diphosphatase: THEYE_A2090.
  CTP => dCTP. CTP + Formate <=> dCTP + CO2 + H2O (R11636, EC 1.1.98.6). Catalysed by ribonucleoside-triphosphate reductase (formate): nrdD.
  XTP => Xanthosine 5'-phosphate. XTP + H2O <=> Xanthosine 5'-phosphate + Diphosphate (R02720, EC 3.6.1.66). Catalysed by XTP/dITP diphosphohydrolase: rdgB (THEYE_A1837).
  dIDP <=> dITP. ATP + dIDP <=> ADP + dITP (R03530, EC 2.7.4.6). Catalysed by nucleoside-diphosphate kinase: THEYE_A1588, THEYE_A1640.
  dITP => 2'-Deoxyinosine 5'-phosphate. dITP + H2O <=> 2'-Deoxyinosine 5'-phosphate + Diphosphate (R03531, EC 3.6.1.66). Catalysed by XTP/dITP diphosphohydrolase: rdgB.
  2'-Deoxyinosine 5'-phosphate => Deoxyinosine. 2'-Deoxyinosine 5'-phosphate + H2O <=> Deoxyinosine + Orthophosphate (R12958, EC 3.1.3.5). Catalysed by 5'/3'-nucleotidase: surE.
  IDP <=> ITP. ATP + IDP <=> ADP + ITP (R00722, EC 2.7.4.6). Catalysed by nucleoside-diphosphate kinase: THEYE_A1588, THEYE_A1640.
  dAMP <=> dADP. ATP + dAMP <=> ADP + dADP (R01547, EC 2.7.4.3). Catalysed by adenylate kinase: THEYE_A1836.
  dAMP => Deoxyadenosine. dAMP + H2O <=> Deoxyadenosine + Orthophosphate (R02088, EC 3.1.3.5). Catalysed by 5'/3'-nucleotidase: surE.

[Modules complete in this genome]
  Adenine ribonucleotide biosynthesis, IMP => ADP,ATP (M00049)
  Guanine ribonucleotide biosynthesis, IMP => GDP,GTP (M00050)
  Pyrimidine ribonucleotide biosynthesis, UMP => UDP/UTP,CDP/CTP (M00052)
